One subsystem of AGORA2 Lactobacillus buchneri NRRL B 30929, a genome-scale metabolic model of Lactobacillus buchneri NRRL B 30929, version 2.01: 6 reactions and 14 genes.
Reactions are grouped by the subsystem they have in other AGORA2 strains.

1. acetolactate decarboxylase, EC 4.1.1.5
   (S)-2-Acetolactate + proton → (R)-Acetoin + Carbon dioxide  (cytoplasm)
   Genes: WP_013727004.1 or LBUC_RS00360 or LBUC_RS00780 or WP_013726925.1

2. R R butanediol dehydrogenase, EC 1.1.1.4
   R R 2 3 Butanediol + Nicotinamide adenine dinucleotide ⇌ (R)-Acetoin + proton + Nicotinamide adenine dinucleotide - reduced  (cytoplasm)
   Genes: LBUC_RS12105 or LBUC_RS02140

3. acyl-CoA dehydrogenase (butanoyl-CoA), EC 1.3.8.1
   crotonoyl-CoA(4-) + proton + Nicotinamide adenine dinucleotide - reduced ⇌ Butanoyl-CoA + Nicotinamide adenine dinucleotide  (cytoplasm)
   Genes: LBUC_RS01725

4. acetoacetyl-CoA reductase reversible
   Acetoacetyl-CoA + proton + Nicotinamide adenine dinucleotide phosphate - reduced → (S)-3-hydroxybutanoyl-CoA(4-) + Nicotinamide adenine dinucleotide phosphate  (cytoplasm)
   Genes: LBUC_RS11775 or WP_013729051.1 or WP_041805814.1 or LBUC_RS00350 or WP_013726923.1 or WP_013726923.1 or LBUC_RS00350 or WP_013729051.1 or LBUC_RS11775 or WP_041805814.1

5. (S,S)-Butane-2,3-diol:NAD+ oxidoreductase, EC 1.1.1.76
   (S,S)-2,3-Butanediol + Nicotinamide adenine dinucleotide ⇌ (S)-Acetoin + proton + Nicotinamide adenine dinucleotide - reduced  (cytoplasm)
   Genes: LBUC_RS00385

6. succinate-semialdehyde dehydrogenase (NAD), reversible, EC 1.2.1.16, 1.2.1.24
   Water + Nicotinamide adenine dinucleotide + Succinic semialdehyde ⇌ 2 proton + Nicotinamide adenine dinucleotide - reduced + Succinate  (cytoplasm)
   Genes: LBUC_RS01765

Genes: WP_013727004.1, LBUC_RS00360, LBUC_RS00780, WP_013726925.1, LBUC_RS01725, LBUC_RS12105, LBUC_RS02140, LBUC_RS11775, WP_013729051.1, WP_041805814.1, LBUC_RS00350, WP_013726923.1, LBUC_RS00385, LBUC_RS01765

Subsystem: Butanoate metabolism